One subsystem of A3R04 (sirno/niche_expansion_data), a genome-scale metabolic model of an organism or community that the file does not name: 3 reactions and 2 genes.
The model file names no subsystems; reactions are grouped by the subsystem or pathway that their identifiers have in BiGG, VMH, KEGG or MetaCyc, so a group may be only a fragment of its pathway.

reaction | equation | compartment | EC | gene rule | PMID
HPA permease | H+ [periplasm] + 3 Hydroxyphenylacetic acid [periplasm] -> H+ [cytosol] + 3 Hydroxyphenylacetic acid [cytosol] | several | - | SEED_fig_6666666_289163_peg_2391 | -
HPA monooxygenase | H+ + NADH + O2 + 3 Hydroxyphenylacetic acid -> H2O + NAD+ + 3-4-Dihydroxyphenylacetate | cytosol | 1.14.14.9 | - | -
Phenylacetic acid transport via outer membrane porin | Phenylacetic acid [extracellular space] <-> Phenylacetic acid [periplasm] | several | - | SEED_fig_6666666_289163_peg_1967 | -

Subsystem: Aromatic Acid Breakdown